Glycerophospholipid metabolism in Salmonella enterica subsp enterica serovar Enteritidis str 576709 (part 1 of 2)
Subsystem of AGORA2 Salmonella enterica subsp enterica serovar Enteritidis str 576709, a genome-scale metabolic model of Salmonella enterica subsp enterica serovar Enteritidis str 576709, version 2.01. It holds 203 reactions and 67 genes.

1. CDPcholine:1-alkenyl-2-acylglycerol cholinephosphotransferase
   1-Alkenyl-2-acylglycerol + CDPcholine <=> Choline plasmalogen + CMP + proton  (cytosol)
   Genes: WP_000039997.1

2. Acetyl-CoA:1-alkyl-sn-glycero-3-phosphate 2-O-acetyltransferase
   1-alkyl-sn-glycerol 3-phosphate(1-) + Acetyl-CoA + proton <=> 2-Acetyl-1-alkyl-sn-glycero-3-phosphate + Coenzyme A  (cytosol)
   Genes: WP_001263889.1 or SEEE6709_RS34970

3. 14-methyl-hexa-decanoyl-ACP[acyl-carrier-protein] transferase, EC 2.3.1.180
   14-methyl-hexa-decanoyl-ACP + Coenzyme A <=> acyl carrier protein + fa12coa,Anteiso-C17:0 CoA Anteisoheptadecanoyl-CoA  (cytosol)
   Genes: WP_000191342.1 or SEEE6709_RS35550

4. 2-methylbutanoyl-CoA[acyl-carrier-protein] transferase, EC 2.3.1.180
   2-methylbutanoyl-CoA(4-) + acyl carrier protein <=> 2-methylbutanoyl-ACP,2-methylbutyryl-ACP + Coenzyme A  (cytosol)
   Genes: WP_000191342.1 or SEEE6709_RS35550

5. 12-methyl-tetra-decanoyl-ACP[acyl-carrier-protein] transferase, EC 2.3.1.180
   12-methyl-tetra-decanoyl-ACP + Coenzyme A <=> acyl carrier protein + fa4coa,Anteiso-C15:0 CoA Anteisopentadecanoyl-CoA  (cytosol)
   Genes: WP_000191342.1 or SEEE6709_RS35550

6. 2-methylpropionyl-CoA[acyl-carrier-protein] transferase, EC 2.3.1.180
   acyl carrier protein + isobutyryl-CoA(4-) <=> 2-methylpropionyl-ACP,isobutyryl-ACP + Coenzyme A  (cytosol)
   Genes: WP_000191342.1 or SEEE6709_RS35550

7. 14-methyl-pentadecanoyl-ACP[acyl-carrier-protein] transferase, EC 2.3.1.180
   14-methyl-pentadecanoyl-ACP + Coenzyme A <=> acyl carrier protein + fa6coa,Iso-C16:0 CoA Isohexadecanoyl-CoA  (cytosol)
   Genes: WP_000191342.1 or SEEE6709_RS35550

8. 15-methyl-hexa-decanoyl-ACP[acyl-carrier-protein] transferase, EC 2.3.1.180
   15-methyl-hexa-decanoyl-ACP + Coenzyme A <=> acyl carrier protein + fa11coa, Iso-C17:0 CoA Isoheptadecanoyl-CoA  (cytosol)
   Genes: WP_000191342.1 or SEEE6709_RS35550

9. 13-methyl-tetra-decanoyl-ACP[acyl-carrier-protein] transferase, EC 2.3.1.180
   13-methyl-tetra-decanoyl-ACP + Coenzyme A <=> acyl carrier protein + fa3coa,Iso-C15:0 CoA Isopentadecanoyl-CoA  (cytosol)
   Genes: SEEE6709_RS35550 or WP_000191342.1

10. 12-methyl-tridecanoyl-ACP[acyl-carrier-protein] transferase, EC 2.3.1.180
   12-methyl-tridecanoyl-ACP + Coenzyme A <=> acyl carrier protein + fa1coa,Iso-C14:0 CoA Isotetradecanoyl-CoA  (cytosol)
   Genes: WP_000191342.1 or SEEE6709_RS35550

11. 3-methylbutanoyl-CoA[acyl-carrier-protein] transferase, EC 2.3.1.180
   acyl carrier protein + Isovaleryl-CoA <=> 3-methylbutanoyl-ACP,isovaleryl-ACP + Coenzyme A  (cytosol)
   Genes: SEEE6709_RS35550 or WP_000191342.1

12. hexadecanoyl-ACP[acyl-carrier-protein] transferase, EC 2.3.1.180
   Coenzyme A + Palmitoyl-ACP (n-C16:0ACP) <=> acyl carrier protein + Palmitoyl-CoA (n-C16:0CoA)  (cytosol)
   Genes: SEEE6709_RS35550 or WP_000191342.1

13. stearyl-ACP[acyl-carrier-protein] transferase, EC 2.3.1.180
   Coenzyme A + Octadecanoyl-ACP (n-C18:0ACP) <=> acyl carrier protein + Stearoyl-CoA (n-C18:0CoA)  (cytosol)
   Genes: WP_000191342.1 or SEEE6709_RS35550

14. tetradecanoyl-ACP[acyl-carrier-protein] transferase, EC 2.3.1.180
   Coenzyme A + Myristoyl-ACP (n-C14:0ACP) <=> acyl carrier protein + Tetradecanoyl-CoA (n-C14:0CoA)  (cytosol)
   Genes: SEEE6709_RS35550 or WP_000191342.1

15. myristoyl-1-acylglycerol-3-phosphate O-acyltransferase, EC 2.3.1.51
   1-tetradecanoyl-sn-glycerol 3-phosphate + Tetradecanoyl-CoA (n-C14:0CoA) => Coenzyme A + 1,2-ditetradecanoyl-sn-glycerol 3-phosphate  (cytosol)
   Genes: WP_000965730.1 or SEEE6709_RS45505

16. CDP-diacylglycerol synthetase (n-C14:0), EC 2.7.7.41
   CTP + proton + 1,2-ditetradecanoyl-sn-glycerol 3-phosphate => CDP-1,2-ditetradecanoylglycerol + Diphosphate  (cytosol)
   Genes: SEEE6709_RS38970 or WP_000922422.1

17. CDP-Diacylglycerol pyrophostatase (n-C14:0), EC 3.6.1.26
   CDP-1,2-ditetradecanoylglycerol + Water => CMP + 2 proton + 1,2-ditetradecanoyl-sn-glycerol 3-phosphate  (cytosol)
   Genes: WP_000750762.1 or SEEE6709_RS32765

18. Phosphatidylglycerol synthase (n-C14:0), EC 2.7.8.5
   CDP-1,2-ditetradecanoylglycerol + Glycerol 3-phosphate => CMP + proton + Phosphatidylglycerophosphate (ditetradecanoyl, n-C14:0)  (cytosol)
   Genes: SEEE6709_RS40915 or WP_001160192.1

19. phosphatidylglycerol phosphate phosphatase (n-C14:0), EC 3.1.3.27
   Water + Phosphatidylglycerophosphate (ditetradecanoyl, n-C14:0) => Phosphatidylglycerol (ditetradecanoyl, n-C14:0) + hydrogenphosphate  (cytosol)
   Genes: (SEEE6709_RS31690 or WP_000154063.1) or (SEEE6709_RS25815 or WP_000948651.1)

20. myristoyl-cardiolipin synthase, EC 2.7.8.-
   2 Phosphatidylglycerol (ditetradecanoyl, n-C14:0) <=> cardiolipin (tetratetradecanoyl, n-C14:0) + Glycerol  (cytosol)
   Genes: SEEE6709_RS25670 or SEEE6709_RS27235

21. palmitoyl-cardiolipin synthase, EC 2.7.8.-
   2 Phosphatidylglycerol (dihexadecanoyl, n-C16:0) <=> cardiolipin (tetrahexadecanoyl, n-C16:0) + Glycerol  (cytosol)
   Genes: SEEE6709_RS27235 or SEEE6709_RS25670

22. stearoyl-cardiolipin synthase, EC 2.7.8.-
   2 Phosphatidylglycerol (dioctadecanoyl, n-C18:0) <=> cardiolipin (tetraoctadecanoyl, n-C18:0) + Glycerol  (cytosol)
   Genes: SEEE6709_RS25670 or SEEE6709_RS27235

23. anteisopentadecanoyl-cardiolipin synthase, EC 2.7.8.-
   2 Phosphatidylglycerol (12-methyl-tetradecanoyl, anteiso-C15) <=> cardiolipin (12-methyl-tetradecanoyl, anteiso-C15) + Glycerol  (cytosol)
   Genes: SEEE6709_RS27235 or SEEE6709_RS25670

24. anteisoheptadecanoyl-cardiolipin synthase, EC 2.7.8.-
   2 Phosphatidylglycerol (14-methyl-hexadecanoyl, anteiso-C17) <=> cardiolipin (14-methyl-hexadecanoyl, anteiso-C17) + Glycerol  (cytosol)
   Genes: SEEE6709_RS25670 or SEEE6709_RS27235

25. isotetradecanoyl-cardiolipin synthase, EC 2.7.8.-
   2 Phosphatidylglycerol (12-methyltridecanoyl, iso-C14) <=> cardiolipin (12-methyl-tridecanoyl, iso-C14) + Glycerol  (cytosol)
   Genes: SEEE6709_RS25670 or SEEE6709_RS27235

26. isopentadecanoyl-cardiolipin synthase, EC 2.7.8.-
   2 Phosphatidylglycerol (13-methyltetradecanoyl, iso-C15) <=> cardiolipin (13-methyl-tetradecanoyl, iso-C15) + Glycerol  (cytosol)
   Genes: SEEE6709_RS25670 or SEEE6709_RS27235

27. isohexadecanoyl-cardiolipin synthase, EC 2.7.8.-
   2 Phosphatidylglycerol (14-methylpentadecanoyl, iso-C16) <=> cardiolipin (14-methyl-pentadecanoyl, iso-C16) + Glycerol  (cytosol)
   Genes: SEEE6709_RS27235 or SEEE6709_RS25670

28. isoheptadecanoyl-cardiolipin synthase, EC 2.7.8.-
   2 Phosphatidylglycerol (15-methyl-hexadecanoyl, iso-C17) <=> cardiolipin (15-methyl-hexadecanoyl, iso-C17) + Glycerol  (cytosol)
   Genes: SEEE6709_RS25670 or SEEE6709_RS27235

29. Glycerol dehydrogenase, EC 1.1.1.6
   Glycerol + Nicotinamide adenine dinucleotide => glycerone + proton + Nicotinamide adenine dinucleotide - reduced  (cytosol)
   Genes: (WP_000374031.1 or WP_000258844.1 or SEEE6709_RS32535 or SEEE6709_RS30845 or SEEE6709_RS27975) or (SEEE6709_RS27975 or SEEE6709_RS32535 or SEEE6709_RS30845 or WP_000258844.1 or WP_000374031.1)

30. Glycerol Kinase, EC 2.7.1.30
   ATP + Glycerol => ADP + Glycerol 3-phosphate + proton  (cytosol)
   Genes: SEEE6709_RS32660 or WP_000136809.1

31. glycerol-3-phosphate acyltransferase (C12:0), EC 2.3.1.15
   Dodecanoyl-ACP (n-C12:0ACP) + Glycerol 3-phosphate => 1-acyl-sn-glycerol 3-phosphate(2-) + acyl carrier protein  (cytosol)
   Genes: (WP_001272784.1 or SEEE6709_RS28970) or (SEEE6709_RS35560 and SEEE6709_RS45670)

32. 1-tetradecanoyl-sn-glycerol 3-phosphate O-acyltransferase (n-C12:0), EC 2.3.1.51
   1-acyl-sn-glycerol 3-phosphate(2-) + Dodecanoyl-ACP (n-C12:0ACP) => acyl carrier protein + 1,2-didodecanoyl-sn-glycerol 3-phosphate  (cytosol)
   Genes: WP_000965730.1 or SEEE6709_RS45505

33. CDP-diacylglycerol synthetase (n-C12:0), EC 2.7.7.41
   CTP + proton + 1,2-didodecanoyl-sn-glycerol 3-phosphate => CDP-1,2-didodecanoylglycerol + Diphosphate  (cytosol)
   Genes: SEEE6709_RS38970 or WP_000922422.1

34. CDP-Diacylglycerol pyrophostatase (n-C12:0), EC 3.6.1.26
   CDP-1,2-didodecanoylglycerol + Water => CMP + 2 proton + 1,2-didodecanoyl-sn-glycerol 3-phosphate  (cytosol)
   Genes: SEEE6709_RS32765 or WP_000750762.1

35. Phosphatidylglycerol synthase (n-C12:0), EC 2.7.8.5
   CDP-1,2-didodecanoylglycerol + Glycerol 3-phosphate => CMP + proton + Phosphatidylglycerophosphate (didodecanoyl, n-C12:0)  (cytosol)
   Genes: SEEE6709_RS40915 or WP_001160192.1

36. phosphatidylglycerol phosphate phosphatase (n-C14:0), EC 3.1.3.27
   Water + Phosphatidylglycerophosphate (didodecanoyl, n-C12:0) => Phosphatidylglycerol (didodecanoyl, n-C12:0) + hydrogenphosphate  (cytosol)
   Genes: (SEEE6709_RS31690 or WP_000154063.1) or (SEEE6709_RS25815 or WP_000948651.1)

37. Phosphatidylserine syntase (n-C12:0), EC 2.7.8.8
   CDP-1,2-didodecanoylglycerol + L-serine => CMP + proton + phosphatidylserine (didodecanoyl, n-C12:0)  (cytosol)
   Genes: SEEE6709_RS27500

38. Phosphatidylserine decarboxylase (n-C12:0), EC 4.1.1.65
   proton + phosphatidylserine (didodecanoyl, n-C12:0) => Carbon dioxide + phosphatidylethanolamine (didodecanoyl, n-C12:0)  (cytosol)
   Genes: SEEE6709_RS29505

39. Lysophospholipase L1 (2-acylglycerophosphotidate, n-C12:0), EC 3.1.1.5
   1-acyl-sn-glycerol 3-phosphate(2-) + Water => laurate + Glycerol 3-phosphate + proton  (cytosol)
   Genes: SEEE6709_RS37310 or WP_000487682.1

40. glycerol-3-phosphate acyltransferase (C14:0), EC 2.3.1.15
   Glycerol 3-phosphate + Myristoyl-ACP (n-C14:0ACP) => 1-tetradecanoyl-sn-glycerol 3-phosphate + acyl carrier protein  (cytosol)
   Genes: (SEEE6709_RS28970 or WP_001272784.1) or (SEEE6709_RS35560 and SEEE6709_RS45670)

41. 1-tetradecanoyl-sn-glycerol 3-phosphate O-acyltransferase (n-C14:0), EC 2.3.1.51
   1-tetradecanoyl-sn-glycerol 3-phosphate + Myristoyl-ACP (n-C14:0ACP) => acyl carrier protein + 1,2-ditetradecanoyl-sn-glycerol 3-phosphate  (cytosol)
   Genes: WP_000965730.1 or SEEE6709_RS45505

42. Lysophospholipase L1 (2-acylglycerophosphotidate, n-C14:0), EC 3.1.1.5
   1-tetradecanoyl-sn-glycerol 3-phosphate + Water => Glycerol 3-phosphate + proton + tetradecanoate (n-C14:0)  (cytosol)
   Genes: SEEE6709_RS37310 or WP_000487682.1

43. glycerol-3-phosphate acyltransferase (C14:1), EC 2.3.1.15
   Glycerol 3-phosphate + cis-tetradec-7-enoyl-[acyl-carrier protein] (n-C14:1) => 1-tetradec-7-enoyl-sn-glycerol 3-phosphate + acyl carrier protein  (cytosol)
   Genes: (SEEE6709_RS28970 or WP_001272784.1) or (SEEE6709_RS45670 and SEEE6709_RS35560)

44. 1-tetradec-7-enoyl-sn-glycerol 3-phosphate O-acyltransferase (n-C14:1), EC 2.3.1.51
   1-tetradec-7-enoyl-sn-glycerol 3-phosphate + cis-tetradec-7-enoyl-[acyl-carrier protein] (n-C14:1) => acyl carrier protein + 1,2-ditetradec-7-enoyl-sn-glycerol 3-phosphate  (cytosol)
   Genes: SEEE6709_RS45505 or WP_000965730.1

45. CDP-diacylglycerol synthetase (n-C14:1), EC 2.7.7.41
   CTP + proton + 1,2-ditetradec-7-enoyl-sn-glycerol 3-phosphate => CDP-1,2-ditetradec-7-enoylglycerol + Diphosphate  (cytosol)
   Genes: SEEE6709_RS38970 or WP_000922422.1

46. CDP-Diacylglycerol pyrophostatase (n-C14:1), EC 3.6.1.26
   CDP-1,2-ditetradec-7-enoylglycerol + Water => CMP + 2 proton + 1,2-ditetradec-7-enoyl-sn-glycerol 3-phosphate  (cytosol)
   Genes: WP_000750762.1 or SEEE6709_RS32765

47. Phosphatidylglycerol synthase (n-C14:1), EC 2.7.8.5
   CDP-1,2-ditetradec-7-enoylglycerol + Glycerol 3-phosphate => CMP + proton + Phosphatidylglycerophosphate (ditetradec-7-enoyl, n-C14:1)  (cytosol)
   Genes: WP_001160192.1 or SEEE6709_RS40915

48. phosphatidylglycerol phosphate phosphatase (n-C14:1), EC 3.1.3.27
   Water + Phosphatidylglycerophosphate (ditetradec-7-enoyl, n-C14:1) => Phosphatidylglycerol (ditetradec-7-enoyl, n-C14:1) + hydrogenphosphate  (cytosol)
   Genes: (WP_000154063.1 or SEEE6709_RS31690) or (WP_000948651.1 or SEEE6709_RS25815)

49. Phosphatidylserine syntase (n-C14:1), EC 2.7.8.8
   CDP-1,2-ditetradec-7-enoylglycerol + L-serine => CMP + proton + phosphatidylserine (ditetradec-7-enoyl, n-C14:1)  (cytosol)
   Genes: SEEE6709_RS27500

50. Phosphatidylserine decarboxylase (n-C14:1), EC 4.1.1.65
   proton + phosphatidylserine (ditetradec-7-enoyl, n-C14:1) => Carbon dioxide + phosphatidylethanolamine (ditetradec-7-enoyl, n-C14:1)  (cytosol)
   Genes: SEEE6709_RS29505

51. Lysophospholipase L1 (2-acylglycerophosphotidate, n-C14:1), EC 3.1.1.5
   1-tetradec-7-enoyl-sn-glycerol 3-phosphate + Water => Glycerol 3-phosphate + proton + tetradecenoate (n-C14:1)  (cytosol)
   Genes: WP_000487682.1 or SEEE6709_RS37310

52. glycerol-3-phosphate acyltransferase (C16:0), EC 2.3.1.15
   Glycerol 3-phosphate + Palmitoyl-ACP (n-C16:0ACP) => 1-hexadecanoyl-sn-glycerol 3-phosphate + acyl carrier protein  (cytosol)
   Genes: (SEEE6709_RS28970 or WP_001272784.1) or (SEEE6709_RS35560 and SEEE6709_RS45670)

53. palmitoyl-1-acylglycerol-3-phosphate O-acyltransferase, EC 2.3.1.51
   1-hexadecanoyl-sn-glycerol 3-phosphate + Palmitoyl-CoA (n-C16:0CoA) => Coenzyme A + 1,2-dihexadecanoyl-sn-glycerol 3-phosphate  (cytosol)
   Genes: SEEE6709_RS45505 or WP_000965730.1

54. CDP-diacylglycerol synthetase (n-C16:0), EC 2.7.7.41
   CTP + proton + 1,2-dihexadecanoyl-sn-glycerol 3-phosphate => CDP-1,2-dihexadecanoylglycerol + Diphosphate  (cytosol)
   Genes: SEEE6709_RS38970 or WP_000922422.1

55. CDP-Diacylglycerol pyrophostatase (n-C16:0), EC 3.6.1.26
   CDP-1,2-dihexadecanoylglycerol + Water => CMP + 2 proton + 1,2-dihexadecanoyl-sn-glycerol 3-phosphate  (cytosol)
   Genes: SEEE6709_RS32765 or WP_000750762.1

56. Phosphatidylglycerol synthase (n-C16:0), EC 2.7.8.5
   CDP-1,2-dihexadecanoylglycerol + Glycerol 3-phosphate => CMP + proton + Phosphatidylglycerophosphate (dihexadecanoyl, n-C16:0)  (cytosol)
   Genes: WP_001160192.1 or SEEE6709_RS40915

57. phosphatidylglycerol phosphate phosphatase (n-C16:0), EC 3.1.3.27
   Water + Phosphatidylglycerophosphate (dihexadecanoyl, n-C16:0) => Phosphatidylglycerol (dihexadecanoyl, n-C16:0) + hydrogenphosphate  (cytosol)
   Genes: (WP_000154063.1 or SEEE6709_RS31690) or (WP_000948651.1 or SEEE6709_RS25815)

58. Phosphatidylserine syntase (n-C16:0), EC 2.7.8.8
   CDP-1,2-dihexadecanoylglycerol + L-serine => CMP + proton + phosphatidylserine (dihexadecanoyl, n-C16:0)  (cytosol)
   Genes: SEEE6709_RS27500

59. Phosphatidylserine decarboxylase (n-C16:0), EC 4.1.1.65
   proton + phosphatidylserine (dihexadecanoyl, n-C16:0) => Carbon dioxide + phosphatidylethanolamine (dihexadecanoyl, n-C16:0)  (cytosol)
   Genes: SEEE6709_RS29505

60. 1-hexadecanoyl-sn-glycerol 3-phosphate O-acyltransferase (n-C16:0), EC 2.3.1.51
   1-hexadecanoyl-sn-glycerol 3-phosphate + Palmitoyl-ACP (n-C16:0ACP) => acyl carrier protein + 1,2-dihexadecanoyl-sn-glycerol 3-phosphate  (cytosol)
   Genes: WP_000965730.1 or SEEE6709_RS45505

61. Lysophospholipase L1 (2-acylglycerophosphotidate, n-C16:0), EC 3.1.1.5
   1-hexadecanoyl-sn-glycerol 3-phosphate + Water => Glycerol 3-phosphate + proton + Hexadecanoate (n-C16:0)  (cytosol)
   Genes: SEEE6709_RS37310 or WP_000487682.1

62. glycerol-3-phosphate acyltransferase (C16:1), EC 2.3.1.15
   Glycerol 3-phosphate + cis-hexadec-9-enoyl-[acyl-carrier protein] (n-C16:1) => 1-hexadec-9-enoyl-sn-glycerol 3-phosphate + acyl carrier protein  (cytosol)
   Genes: (SEEE6709_RS28970 or WP_001272784.1) or (SEEE6709_RS45670 and SEEE6709_RS35560)

63. 1-hexadec-7-enoyl-sn-glycerol 3-phosphate O-acyltransferase (n-C16:1), EC 2.3.1.51
   1-hexadec-9-enoyl-sn-glycerol 3-phosphate + cis-hexadec-9-enoyl-[acyl-carrier protein] (n-C16:1) => acyl carrier protein + 1,2-dihexadec-9-enoyl-sn-glycerol 3-phosphate  (cytosol)
   Genes: SEEE6709_RS45505 or WP_000965730.1

64. CDP-diacylglycerol synthetase (n-C16:1), EC 2.7.7.41
   CTP + proton + 1,2-dihexadec-9-enoyl-sn-glycerol 3-phosphate => CDP-1,2-dihexadec-9-enoylglycerol + Diphosphate  (cytosol)
   Genes: SEEE6709_RS38970 or WP_000922422.1

65. CDP-Diacylglycerol pyrophostatase (n-C16:1), EC 3.6.1.26
   CDP-1,2-dihexadec-9-enoylglycerol + Water => CMP + 2 proton + 1,2-dihexadec-9-enoyl-sn-glycerol 3-phosphate  (cytosol)
   Genes: WP_000750762.1 or SEEE6709_RS32765

66. Phosphatidylglycerol synthase (n-C16:1), EC 2.7.8.5
   CDP-1,2-dihexadec-9-enoylglycerol + Glycerol 3-phosphate => CMP + proton + Phosphatidylglycerophosphate (dihexadec-9-enoyl, n-C16:1)  (cytosol)
   Genes: SEEE6709_RS40915 or WP_001160192.1

67. phosphatidylglycerol phosphate phosphatase (n-C16:1), EC 3.1.3.27
   Water + Phosphatidylglycerophosphate (dihexadec-9-enoyl, n-C16:1) => Phosphatidylglycerol (dihexadec-9-enoyl, n-C16:1) + hydrogenphosphate  (cytosol)
   Genes: (WP_000154063.1 or SEEE6709_RS31690) or (WP_000948651.1 or SEEE6709_RS25815)

68. Phosphatidylserine syntase (n-C16:1), EC 2.7.8.8
   CDP-1,2-dihexadec-9-enoylglycerol + L-serine => CMP + proton + phosphatidylserine (dihexadec-9-enoyl, n-C16:1)  (cytosol)
   Genes: SEEE6709_RS27500

69. Phosphatidylserine decarboxylase (n-C16:1), EC 4.1.1.65
   proton + phosphatidylserine (dihexadec-9-enoyl, n-C16:1) => Carbon dioxide + phosphatidylethanolamine (dihexadec-9enoyl, n-C16:1)  (cytosol)
   Genes: SEEE6709_RS29505

70. Lysophospholipase L1 (2-acylglycerophosphotidate, n-C16:1), EC 3.1.1.5
   1-hexadec-9-enoyl-sn-glycerol 3-phosphate + Water => Glycerol 3-phosphate + proton + Hexadecenoate (n-C16:1)  (cytosol)
   Genes: WP_000487682.1 or SEEE6709_RS37310

71. glycerol-3-phosphate acyltransferase (C18:0), EC 2.3.1.15
   Glycerol 3-phosphate + Octadecanoyl-ACP (n-C18:0ACP) => 1-octadecanoyl-sn-glycerol 3-phosphate + acyl carrier protein  (cytosol)
   Genes: (WP_001272784.1 or SEEE6709_RS28970) or (SEEE6709_RS45670 and SEEE6709_RS35560)

72. stearoyl-1-acylglycerol-3-phosphate O-acyltransferase, EC 2.3.1.51
   1-octadecanoyl-sn-glycerol 3-phosphate + Stearoyl-CoA (n-C18:0CoA) => Coenzyme A + 1,2-dioctadecanoyl-sn-glycerol 3-phosphate  (cytosol)
   Genes: WP_000965730.1 or SEEE6709_RS45505

73. CDP-diacylglycerol synthetase (n-C18:0), EC 2.7.7.41
   CTP + proton + 1,2-dioctadecanoyl-sn-glycerol 3-phosphate => CDP-1,2-dioctadecanoylglycerol + Diphosphate  (cytosol)
   Genes: SEEE6709_RS38970 or WP_000922422.1

74. CDP-Diacylglycerol pyrophostatase (n-C18:0), EC 3.6.1.26
   CDP-1,2-dioctadecanoylglycerol + Water => CMP + 2 proton + 1,2-dioctadecanoyl-sn-glycerol 3-phosphate  (cytosol)
   Genes: WP_000750762.1 or SEEE6709_RS32765

75. Phosphatidylglycerol synthase (n-C18:0), EC 2.7.8.5
   CDP-1,2-dioctadecanoylglycerol + Glycerol 3-phosphate => CMP + proton + Phosphatidylglycerophosphate (dioctadecanoyl, n-C18:0)  (cytosol)
   Genes: SEEE6709_RS40915 or WP_001160192.1

76. phosphatidylglycerol phosphate phosphatase (n-C18:0), EC 3.1.3.27
   Water + Phosphatidylglycerophosphate (dioctadecanoyl, n-C18:0) => Phosphatidylglycerol (dioctadecanoyl, n-C18:0) + hydrogenphosphate  (cytosol)
   Genes: (SEEE6709_RS31690 or WP_000154063.1) or (SEEE6709_RS25815 or WP_000948651.1)

77. Phosphatidylserine syntase (n-C18:0), EC 2.7.8.8
   CDP-1,2-dioctadecanoylglycerol + L-serine => CMP + proton + phosphatidylserine (dioctadecanoyl, n-C18:0)  (cytosol)
   Genes: SEEE6709_RS27500

78. Phosphatidylserine decarboxylase (n-C18:0), EC 4.1.1.65
   proton + phosphatidylserine (dioctadecanoyl, n-C18:0) => Carbon dioxide + phosphatidylethanolamine (dioctadecanoyl, n-C18:0)  (cytosol)
   Genes: SEEE6709_RS29505

79. 1-octadecanoyl-sn-glycerol 3-phosphate O-acyltransferase (n-C18:0), EC 2.3.1.51
   1-octadecanoyl-sn-glycerol 3-phosphate + Octadecanoyl-ACP (n-C18:0ACP) => acyl carrier protein + 1,2-dioctadecanoyl-sn-glycerol 3-phosphate  (cytosol)
   Genes: SEEE6709_RS45505 or WP_000965730.1

80. Lysophospholipase L1 (2-acylglycerophosphotidate, n-C18:0), EC 3.1.1.5
   1-octadecanoyl-sn-glycerol 3-phosphate + Water => Glycerol 3-phosphate + proton + octadecanoate (n-C18:0)  (cytosol)
   Genes: WP_000487682.1 or SEEE6709_RS37310

81. glycerol-3-phosphate acyltransferase (C18:1), EC 2.3.1.15
   Glycerol 3-phosphate + cis-octadec-11-enoyl-[acyl-carrier protein] (n-C18:1) => 1-octadec-11-enoyl-sn-glycerol 3-phosphate + acyl carrier protein  (cytosol)
   Genes: (SEEE6709_RS28970 or WP_001272784.1) or (SEEE6709_RS35560 and SEEE6709_RS45670)

82. 1-octadec-7-enoyl-sn-glycerol 3-phosphate O-acyltransferase (n-C18:1), EC 2.3.1.51
   1-octadec-11-enoyl-sn-glycerol 3-phosphate + cis-octadec-11-enoyl-[acyl-carrier protein] (n-C18:1) => acyl carrier protein + 1,2-dioctadec-11-enoyl-sn-glycerol 3-phosphate  (cytosol)
   Genes: SEEE6709_RS45505 or WP_000965730.1

83. CDP-diacylglycerol synthetase (n-C18:1), EC 2.7.7.41
   CTP + proton + 1,2-dioctadec-11-enoyl-sn-glycerol 3-phosphate => CDP-1,2-dioctadec-11-enoylglycerol + Diphosphate  (cytosol)
   Genes: WP_000922422.1 or SEEE6709_RS38970

84. CDP-Diacylglycerol pyrophostatase (n-C18:1), EC 3.6.1.26
   CDP-1,2-dioctadec-11-enoylglycerol + Water => CMP + 2 proton + 1,2-dioctadec-11-enoyl-sn-glycerol 3-phosphate  (cytosol)
   Genes: SEEE6709_RS32765 or WP_000750762.1

85. Phosphatidylglycerol synthase (n-C18:1), EC 2.7.8.5
   CDP-1,2-dioctadec-11-enoylglycerol + Glycerol 3-phosphate => CMP + proton + Phosphatidylglycerophosphate (dioctadec-11-enoyl, n-C18:1)  (cytosol)
   Genes: WP_001160192.1 or SEEE6709_RS40915

86. phosphatidylglycerol phosphate phosphatase (n-C18:1), EC 3.1.3.27
   Water + Phosphatidylglycerophosphate (dioctadec-11-enoyl, n-C18:1) => Phosphatidylglycerol (dioctadec-11-enoyl, n-C18:1) + hydrogenphosphate  (cytosol)
   Genes: (WP_000154063.1 or SEEE6709_RS31690) or (WP_000948651.1 or SEEE6709_RS25815)

87. Phosphatidylserine syntase (n-C18:1), EC 2.7.8.8
   CDP-1,2-dioctadec-11-enoylglycerol + L-serine => CMP + proton + phosphatidylserine (dioctadec-11-enoyl, n-C18:1)  (cytosol)
   Genes: SEEE6709_RS27500

88. Phosphatidylserine decarboxylase (n-C18:1), EC 4.1.1.65
   proton + phosphatidylserine (dioctadec-11-enoyl, n-C18:1) => Carbon dioxide + phosphatidylethanolamine (dioctadec-11-enoyl, n-C18:1)  (cytosol)
   Genes: SEEE6709_RS29505

89. Lysophospholipase L1 (2-acylglycerophosphotidate, n-C18:1), EC 3.1.1.5
   1-octadec-11-enoyl-sn-glycerol 3-phosphate + Water => Glycerol 3-phosphate + proton + octadecenoate (n-C18:1)  (cytosol)
   Genes: WP_000487682.1 or SEEE6709_RS37310

90. anteisopentadecanoyl-glycerol-3-phosphate O-acyltransferase, EC 2.3.1.15
   fa4coa,Anteiso-C15:0 CoA Anteisopentadecanoyl-CoA + Glycerol 3-phosphate + proton => 1-anteisopentadecanoyl-sn-glycerol 3-phosphate (12-methyl-tetradecanoyl, anteiso-C15) + Coenzyme A  (cytosol)
   Genes: (SEEE6709_RS28970 or WP_001272784.1) or (SEEE6709_RS45670 and SEEE6709_RS35560)

91. anteisopentadecanoyl-1-acylglycerol-3-phosphate O-acyltransferase, EC 2.3.1.51
   1-anteisopentadecanoyl-sn-glycerol 3-phosphate (12-methyl-tetradecanoyl, anteiso-C15) + fa4coa,Anteiso-C15:0 CoA Anteisopentadecanoyl-CoA => Coenzyme A + proton + 1,2-dianteisopentadecanoyl-sn-glycerol 3-phosphate (12-methyl-tetradecanoyl, anteiso-C15)  (cytosol)
   Genes: WP_000965730.1 or SEEE6709_RS45505

92. anteisopentadecanoyl-phosphatidate cytidylyltransferase, EC 2.7.7.41
   CTP + proton + 1,2-dianteisopentadecanoyl-sn-glycerol 3-phosphate (12-methyl-tetradecanoyl, anteiso-C15) => CDP-1,2-dianteisopentadecanoylglycerol (12-methyl-tetradecanoyl, anteiso-C15) + Diphosphate  (cytosol)
   Genes: WP_000922422.1 or SEEE6709_RS38970

93. anteisopentadecanoyl-CDPdiacylglycerolsn-glycerol-3-phosphate 3-phosphatidyltransferase, EC 2.7.8.5
   CDP-1,2-dianteisopentadecanoylglycerol (12-methyl-tetradecanoyl, anteiso-C15) + Glycerol 3-phosphate => CMP + proton + Phosphatidylglycerophosphate (12-methyl-tetradecanoyl, anteiso-C15)  (cytosol)
   Genes: SEEE6709_RS40915 or WP_001160192.1

94. anteisopentadecanoyl-Phosphatidylglycerophosphate phosphohydrolase, EC 3.1.3.27
   Water + Phosphatidylglycerophosphate (12-methyl-tetradecanoyl, anteiso-C15) => Phosphatidylglycerol (12-methyl-tetradecanoyl, anteiso-C15) + hydrogenphosphate  (cytosol)
   Genes: (WP_000154063.1 or SEEE6709_RS31690) or (WP_000948651.1 or SEEE6709_RS25815)

95. anteisopentadecanoyl-CDPdiacylglycerol-serine O-phosphatidyltransferase, EC 2.7.8.8
   CDP-1,2-dianteisopentadecanoylglycerol (12-methyl-tetradecanoyl, anteiso-C15) + L-serine => CMP + proton + Phosphatidylserine (12-methyl-tetradecanoyl, anteiso-C15)  (cytosol)
   Genes: SEEE6709_RS27500

96. anteisopentadecanoyl-phosphatidylserine decarboxylase, EC 4.1.1.65
   proton + Phosphatidylserine (12-methyl-tetradecanoyl, anteiso-C15) => Carbon dioxide + Phosphatidylethanolamine (12-methyl-tetradecanoyl, anteiso-C15)  (cytosol)
   Genes: SEEE6709_RS29505

97. anteisoheptadecanoyl-glycerol-3-phosphate O-acyltransferase, EC 2.3.1.15
   fa12coa,Anteiso-C17:0 CoA Anteisoheptadecanoyl-CoA + Glycerol 3-phosphate => 1-anteisoheptadecanoyl-sn-glycerol 3-phosphate (14-methyl-hexadecanoyl, anteiso-C17) + Coenzyme A  (cytosol)
   Genes: (SEEE6709_RS28970 or WP_001272784.1) or (SEEE6709_RS45670 and SEEE6709_RS35560)

98. anteisoheptadecanoyl-1-acylglycerol-3-phosphate O-acyltransferase, EC 2.3.1.51
   1-anteisoheptadecanoyl-sn-glycerol 3-phosphate (14-methyl-hexadecanoyl, anteiso-C17) + fa12coa,Anteiso-C17:0 CoA Anteisoheptadecanoyl-CoA => Coenzyme A + 1,2-dianteisoheptadecanoyl-sn-glycerol 3-phosphate (14-methyl-hexadecanoyl, anteiso-C17)  (cytosol)
   Genes: WP_000965730.1 or SEEE6709_RS45505

99. anteisoheptadecanoyl-phosphatidate cytidylyltransferase, EC 2.7.7.41
   CTP + proton + 1,2-dianteisoheptadecanoyl-sn-glycerol 3-phosphate (14-methyl-hexadecanoyl, anteiso-C17) => CDP-1,2-dianteisoheptadecanoylglycerol (14-methyl-hexadecanoyl, anteiso-C17) + Diphosphate  (cytosol)
   Genes: SEEE6709_RS38970 or WP_000922422.1

100. anteisoheptadecanoyl-CDPdiacylglycerolsn-glycerol-3-phosphate 3-phosphatidyltransferase, EC 2.7.8.5
   CDP-1,2-dianteisoheptadecanoylglycerol (14-methyl-hexadecanoyl, anteiso-C17) + Glycerol 3-phosphate => CMP + proton + Phosphatidylglycerophosphate (14-methyl-hexadecanoyl, anteiso-C17)  (cytosol)
   Genes: SEEE6709_RS40915 or WP_001160192.1

101. anteisoheptadecanoyl-Phosphatidylglycerophosphate phosphohydrolase, EC 3.1.3.27
   Water + Phosphatidylglycerophosphate (14-methyl-hexadecanoyl, anteiso-C17) => Phosphatidylglycerol (14-methyl-hexadecanoyl, anteiso-C17) + hydrogenphosphate  (cytosol)
   Genes: (WP_000154063.1 or SEEE6709_RS31690) or (SEEE6709_RS25815 or WP_000948651.1)

102. anteisoheptadecanoyl-CDPdiacylglycerol-serine O-phosphatidyltransferase, EC 2.7.8.8
   CDP-1,2-dianteisoheptadecanoylglycerol (14-methyl-hexadecanoyl, anteiso-C17) + L-serine => CMP + proton + Phosphatidylserine (14-methyl-hexadecanoyl, anteiso-C17)  (cytosol)
   Genes: SEEE6709_RS27500

103. anteisoheptadecanoyl-phosphatidylserine decarboxylase, EC 4.1.1.65
   proton + Phosphatidylserine (14-methyl-hexadecanoyl, anteiso-C17) => Carbon dioxide + Phosphatidylethanolamine (14-methyl-hexadecanoyl, anteiso-C17)  (cytosol)
   Genes: SEEE6709_RS29505